Serine Biosynthesis and Metabolism (PW339925)

Organism: Prevotella buccae ATCC 33574
Category: Metabolic
Propagated by homology from PW000809

Summary
Serine biosynthesis is a major metabolic pathway in E. coli. Its end product, serine, is not only used in protein synthesis, but also as a precursor for the biosynthesis of glycine, cysteine, tryptophan, and phospholipids. In addition, it directly or indirectly serves as a source of one-carbon units for the biosynthesis of various compounds. The biosynthesis of serine starts with 3-phosphoglyceric acid being metabolized by a NAD driven D-3-phosphoglycerate dehydrogenase / α-ketoglutarate reductase resulting in the release of a NADH, a hydrogen ion and a phosphohydroxypyruvic acid. The latter compound then interacts with an L-glutamic acid through a 3-phosphoserine aminotransferase / phosphohydroxythreonine aminotransferase resulting in oxoglutaric acid and DL-D-phosphoserine. The DL-D-phosphoserine can also be imported into the cytoplasm through a phosphonate ABC transporter. The DL-D-phosphoserine is dephosphorylated by interacting with a water molecule through a phosphoserine phosphatase resulting in the release of a phosphate and an L-serine L-serine is then metabolized by being dehydrated through either a L-serine dehydratase 2 or a L-serine dehydratase 1 resulting in the release of a water molecule, a hydrogen ion and a 2-aminoacrylic acid. The latter compound is an isomer of a 2-iminopropanoate which reacts spontaneously with a water molecule and a hydrogen ion resulting in the release of Ammonium and pyruvic acid. Pyruvic acid then interacts with a coenzyme A through a NAD driven pyruvate dehydrogenase complex resulting in the release of a NADH, a carbon dioxide and an acetyl-CoA.